Gut microbiome atlas model msp_0710: Primary bile acid biosynthesis
Organism: [Bacteroides] sp. CAG:927 (metagenomic species pangenome msp_0710)
8 reactions.
The model file names no subsystems; reactions are grouped by the subsystem or pathway that their identifiers have in BiGG, VMH, KEGG or MetaCyc, so a group may be only a fragment of its pathway.

reaction | equation | compartment | EC | gene rule | PMID
rxn02015: Taurocholate amidohydrolase | H2O + Taurocholate <=> Taurine + Cholate | cytosol | 3.5.1.24 | - | -
rxn02796: chenodeoxycholoyltaurine amidohydrolase | H2O + Taurochenodeoxycholate <=> Taurine + Chenodiol | cytosol | 3.5.1.24, 3.5.1.74 | - | -
rxn02795: Glycochenodeoxycholate amidohydrolase | H2O + Glycochenodeoxycholate <=> Glycine + Chenodiol | cytosol | 3.5.1.24 | - | -
rxn04068: Glycocholate amidohydrolase | H2O + Glycocholate <=> Glycine + Cholate | cytosol | 3.5.1.24 | - | -
rxn03292: 3alpha,7alpha-Dihydroxy-5beta-cholestane:NAD+ oxidoreductase | NADH + H+ + 7alpha-Hydroxy-5beta-cholestan-3-one => NAD + 5beta-Cholestane-3alpha,7alpha-diol | cytosol | 1.1.1.50, 1.1.1.53 | - | -
rxn03293: 3alpha,7alpha-Dihydroxy-5beta-cholestane:NADP+ oxidoreductase | NADPH + H+ + 7alpha-Hydroxy-5beta-cholestan-3-one => NADP + 5beta-Cholestane-3alpha,7alpha-diol | cytosol | 1.1.1.50, 1.1.1.53 | - | -
rxn03295: 3alpha,7alpha,12alpha-Trihydroxy-5beta-cholestane:NAD+ | NADH + H+ + 7alpha,12alpha-Dihydroxy-5beta-cholestan-3-one => NAD + 3alpha,7alpha,12alpha-Trihydroxycoprostane | cytosol | 1.1.1.50, 1.1.1.53 | - | -
rxn03296: 3alpha,7alpha,12alpha-Trihydroxy-5beta-cholestane:NADP+ | NADPH + H+ + 7alpha,12alpha-Dihydroxy-5beta-cholestan-3-one => NADP + 3alpha,7alpha,12alpha-Trihydroxycoprostane | cytosol | 1.1.1.50, 1.1.1.53 | - | -